699186.6 (emmamglass/PATHGENN): Porphyrin and chlorophyll metabolism
Organism: Enterococcus faecalis R712
15 reactions and 16 genes.
The model file names no subsystems; reactions are grouped by the subsystem or pathway that their identifiers have in BiGG, VMH, KEGG or MetaCyc, so a group may be only a fragment of its pathway.
The model names genes by KEGG entries, such as efi:OG1RF_11350. These are probably homologs, not this organism's own genes.

1. ATP:cobinamide Cobeta-adenosyltransferase, EC 2.5.1.17
   Cobinamide + ATP <=> Triphosphate + Adenosyl cobinamide  (cytosol)
   Genes: efi:OG1RF_11350 or emu:EMQU_2228

2. ATP:cob(I)yrinic acid-a,c-diamide Cobeta-adenosyltransferase, EC 2.5.1.17
   Cob(I)yrinate diamide + ATP <=> Adenosyl cobyrinate diamide + Triphosphate  (cytosol)
   Genes: efi:OG1RF_11350 or emu:EMQU_2228

3. Atp:Cob(I)Alamin Co-Beta-Adenosyltransferase, EC 2.5.1.17
   Cbl + ATP <=> Calomide + Triphosphate  (cytosol)
   Genes: efi:OG1RF_11350 or emu:EMQU_2228

4. adenosylcobyric acid synthase (glutamine-hydrolysing), EC 6.3.5.10
   4 H2O + 4 ATP + 4 L-Glutamine + Adenosyl cobyrinate diamide <=> Adenosylcobyric acid + 4 ADP + 4 Phosphate + 4 L-Glutamate + 4 H+  (cytosol)
   Genes: lin:cbiP

5. rxn04413, EC 2.7.1.156
   GTP + Adenosyl cobinamide <=> Adenosyl cobinamide phosphate + GDP + H+  (cytosol)
   Genes: rpy:Y013_10255

6. Adenosyl cobinamide phosphate guanyltransferase, EC 2.7.7.62
   GTP + Adenosyl cobinamide phosphate <=> Adenosylcobinamide-GDP + PPi  (cytosol)
   Genes: rpy:Y013_10255

7. Adenosyl cobinamide kinase, EC 2.7.1.156
   Adenosyl cobinamide + ATP <=> Adenosyl cobinamide phosphate + ADP + H+  (cytosol)
   Genes: rpy:Y013_10255

8. Hydroxymethylbilane hydro-lyase(cyclizing), EC 4.2.1.75
   Hydroxymethylbilane <=> UroporphyrinogenIII + H2O  (cytosol)
   Genes: tvu:AB849_013105

9. Uroporphyrinogen Methyltransferase, EC 2.1.1.107
   2 S-Adenosyl-L-methionine + UroporphyrinogenIII <=> Precorrin 2 + 2 S-Adenosyl-homocysteine + H+  (cytosol)
   Genes: tvu:AB849_013105

10. S-Adenosyl-L-Methionine:Cobalt-Precorrin-5B (C1)-Methyltransferase, EC 2.1.1.195
   Cobalt-precorrin 5B + S-Adenosyl-L-methionine <=> Cobalt-precorrin 6 + S-Adenosyl-homocysteine + H+  (cytosol)
   Genes: fpa:FPR_29210 or fpr:FP2_02770 or pth:PTH_0951 or fpra:CG447_11805

11. Anaerobic Cobalt Chelatase, EC 4.99.1.3
   Co2+ + Sirohydrochlorin <=> Cobalt-precorrin 2 + 2 H+  (cytosol)
   Genes: kal:KALB_1452

12. Ferroxidase, Iron Ii:Oxygen Oxidoreductase, EC 1.16.3.1
   4 Fe2+ + O2 + 4 H+ <=> 4 fe3 + 2 H2O  (cytosol)
   Genes: avn:Avin_10050

13. CobT, EC 2.4.2.21
   Dimethylbenzimidazole + Nicotinate ribonucleotide <=> H+ + Niacin + alpha-Ribazole 5'-phosphate  (cytosol)
   Genes: bpsa:BBU_1201

14. alpha-ribazole 5-phosphate phosphatase, EC 3.1.3.73
   alpha-Ribazole 5'-phosphate + H2O => alpha-Ribazole + Phosphate  (cytosol)
   Genes: thep:DYI95_010310 or kal:KALB_1056

15. Coproporphyrinogen-Iii:S-Adenosyl-L-Methionine Oxidoreductase(Decarboxylating), EC 1.3.98.3, 1.3.99.22
   CoproporphyrinogenIII + 2 S-Adenosyl-L-methionine <=> ProtoporphyrinogenIX + 2 5'-Deoxyadenosine + 2 CO2 + 2 L-Methionine  (cytosol)
   Genes: csr:Cspa_c34350 or bwh:A9C19_05950